EMBL GEMs Rubrobacter xylanophilus DSM 9941: Glycerophospholipid metabolism
Organism: Rubrobacter xylanophilus DSM 9941
130 reactions and 17 genes.
The model file names no subsystems; reactions are grouped by the subsystem or pathway that their identifiers have in BiGG, VMH, KEGG or MetaCyc, so a group may be only a fragment of its pathway.

reaction | equation | compartment | EC | gene rule | PMID
Acyl-(acyl carrier protein):phosphate acyltransferase (C12:0) | Dodecanoyl-ACP (n-C12:0ACP) + H+ + Phosphate => Acyl carrier protein + Dodecanoly-phosphate (n-C12:0) | cytosol | - | WP_011564357.1 | -
Acyl-phosphate:glycerol-3-phosphate acyltransferase (C12:0) | Dodecanoly-phosphate (n-C12:0) + Glycerol 3-phosphate => 1-dodecanoyl-sn-glycerol 3-phosphate + H+ + Phosphate | cytosol | - | WP_011565072.1 | -
1-tetradecanoyl-sn-glycerol 3-phosphate O-acyltransferase (n-C12:0) | 1-dodecanoyl-sn-glycerol 3-phosphate + Dodecanoyl-ACP (n-C12:0ACP) => Acyl carrier protein + 1,2-didodecanoyl-sn-glycerol 3-phosphate | cytosol | 2.3.1.51 | - | -
CDP-diacylglycerol synthetase (n-C12:0) | CTP + H+ + 1,2-didodecanoyl-sn-glycerol 3-phosphate => CDP-1,2-didodecanoylglycerol + Diphosphate | cytosol | 2.7.7.41 | WP_011564393.1 or WP_083759959.1 | -
Phosphatidylglycerol synthase (n-C12:0) | CDP-1,2-didodecanoylglycerol + Glycerol 3-phosphate => CMP + H+ + Phosphatidylglycerophosphate (didodecanoyl, n-C12:0) | cytosol | 2.7.8.5 | WP_011564202.1 or WP_011564416.1 | -
Phosphatidylserine syntase (n-C12:0) | CDP-1,2-didodecanoylglycerol + L-Serine => CMP + H+ + Phosphatidylserine (didodecanoyl, n-C12:0) | cytosol | 2.7.8.8 | WP_011563283.1 | -
Phosphatidylserine decarboxylase (n-C12:0) | H+ + Phosphatidylserine (didodecanoyl, n-C12:0) => CO2 + Phosphatidylethanolamine (didodecanoyl, n-C12:0) | cytosol | 4.1.1.65 | WP_011563282.1 | -
Acylphosphatase (C12:0) | Dodecanoly-phosphate (n-C12:0) + H2O => Dodecanoate (n-C12:0) + 2 H+ + Phosphate | cytosol | - | WP_041328082.1 | -
2-acyl-glycerophospho-glycerol acyltransferase (n-C12:0) | 2-Acyl-sn-glycero-3-phosphoglycerol (n-C12:0) + ATP + Dodecanoate (n-C12:0) => AMP + Phosphatidylglycerol (didodecanoyl, n-C12:0) + Diphosphate | cytosol | - | - | -
Acyl-(acyl carrier protein):phosphate acyltransferase (C14:0) | H+ + Myristoyl-ACP (n-C14:0ACP) + Phosphate => Acyl carrier protein + Tetradecanoyl-phosphate (n-C14:0) | cytosol | - | WP_011564357.1 | -
Acyl-phosphate:glycerol-3-phosphate acyltransferase (C14:0) | Glycerol 3-phosphate + Tetradecanoyl-phosphate (n-C14:0) => 1-tetradecanoyl-sn-glycerol 3-phosphate + H+ + Phosphate | cytosol | - | WP_011565072.1 | -
1-tetradecanoyl-sn-glycerol 3-phosphate O-acyltransferase (n-C14:0) | 1-tetradecanoyl-sn-glycerol 3-phosphate + Myristoyl-ACP (n-C14:0ACP) => Acyl carrier protein + 1,2-ditetradecanoyl-sn-glycerol 3-phosphate | cytosol | 2.3.1.51 | - | -
CDP-diacylglycerol synthetase (n-C14:0) | CTP + H+ + 1,2-ditetradecanoyl-sn-glycerol 3-phosphate => CDP-1,2-ditetradecanoylglycerol + Diphosphate | cytosol | 2.7.7.41 | WP_011564393.1 or WP_083759959.1 | -
Phosphatidylglycerol synthase (n-C14:0) | CDP-1,2-ditetradecanoylglycerol + Glycerol 3-phosphate => CMP + H+ + Phosphatidylglycerophosphate (ditetradecanoyl, n-C14:0) | cytosol | - | WP_011564202.1 or WP_011564416.1 | -
Phosphatidylglycerol phosphate phosphatase (n-C14:0) | H2O + Phosphatidylglycerophosphate (ditetradecanoyl, n-C14:0) => Phosphatidylglycerol (ditetradecanoyl, n-C14:0) + Phosphate | cytosol | - | - | -
Phosphatidylserine syntase (n-C14:0) | CDP-1,2-ditetradecanoylglycerol + L-Serine => CMP + H+ + Phosphatidylserine (ditetradecanoyl, n-C14:0) | cytosol | - | WP_011563283.1 | -
Phosphatidylserine decarboxylase (n-C14:0) | H+ + Phosphatidylserine (ditetradecanoyl, n-C14:0) => CO2 + Phosphatidylethanolamine (ditetradecanoyl, n-C14:0) | cytosol | - | WP_011563282.1 | -
Acylphosphatase (C14:0) | H2O + Tetradecanoyl-phosphate (n-C14:0) => 2 H+ + Phosphate + Tetradecanoate (n-C14:0) | cytosol | - | WP_041328082.1 | -
Acyl-(acyl carrier protein):phosphate acyltransferase (C14:1) | H+ + Phosphate + Cis-tetradec-7-enoyl-[acyl-carrier protein] (n-C14:1) => Acyl carrier protein + Tetradecanoyl-phosphate (n-C14:1) | cytosol | - | WP_011564357.1 | -
Acyl-phosphate:glycerol-3-phosphate acyltransferase (C14:1) | Glycerol 3-phosphate + Tetradecanoyl-phosphate (n-C14:1) => 1-tetradec-7-enoyl-sn-glycerol 3-phosphate + H+ + Phosphate | cytosol | - | WP_011565072.1 | -
1-tetradec-7-enoyl-sn-glycerol 3-phosphate O-acyltransferase (n-C14:1) | 1-tetradec-7-enoyl-sn-glycerol 3-phosphate + Cis-tetradec-7-enoyl-[acyl-carrier protein] (n-C14:1) => Acyl carrier protein + 1,2-ditetradec-7-enoyl-sn-glycerol 3-phosphate | cytosol | 2.3.1.51 | - | -
CDP-diacylglycerol synthetase (n-C14:1) | CTP + H+ + 1,2-ditetradec-7-enoyl-sn-glycerol 3-phosphate => CDP-1,2-ditetradec-7-enoylglycerol + Diphosphate | cytosol | 2.7.7.41 | WP_083759959.1 | -
Phosphatidylglycerol synthase (n-C14:1) | CDP-1,2-ditetradec-7-enoylglycerol + Glycerol 3-phosphate => CMP + H+ + Phosphatidylglycerophosphate (ditetradec-7-enoyl, n-C14:1) | cytosol | - | WP_011564416.1 | -
Phosphatidylglycerol phosphate phosphatase (n-C14:1) | H2O + Phosphatidylglycerophosphate (ditetradec-7-enoyl, n-C14:1) => Phosphatidylglycerol (ditetradec-7-enoyl, n-C14:1) + Phosphate | cytosol | - | - | -
Phosphatidylserine syntase (n-C14:1) | CDP-1,2-ditetradec-7-enoylglycerol + L-Serine => CMP + H+ + Phosphatidylserine (ditetradec-7-enoyl, n-C14:1) | cytosol | - | WP_011563283.1 | -
Phosphatidylserine decarboxylase (n-C14:1) | H+ + Phosphatidylserine (ditetradec-7-enoyl, n-C14:1) => CO2 + Phosphatidylethanolamine (ditetradec-7-enoyl, n-C14:1) | cytosol | - | WP_011563282.1 | -
Acyl-(acyl carrier protein):phosphate acyltransferase (C16:0) | H+ + Palmitoyl-ACP (n-C16:0ACP) + Phosphate => Acyl carrier protein + Hexadecanoyl-phosphate (n-C16:0) | cytosol | - | WP_011564357.1 | -
Acyl-phosphate:glycerol-3-phosphate acyltransferase (C16:0) | Glycerol 3-phosphate + Hexadecanoyl-phosphate (n-C16:0) => 1-hexadecanoyl-sn-glycerol 3-phosphate + H+ + Phosphate | cytosol | - | WP_011565072.1 | -
1-hexadecanoyl-sn-glycerol 3-phosphate O-acyltransferase (n-C16:0) | 1-hexadecanoyl-sn-glycerol 3-phosphate + Palmitoyl-ACP (n-C16:0ACP) => Acyl carrier protein + 1,2-dihexadecanoyl-sn-glycerol 3-phosphate | cytosol | 2.3.1.51 | WP_011564418.1 | -
CDP-diacylglycerol synthetase (n-C16:0) | CTP + H+ + 1,2-dihexadecanoyl-sn-glycerol 3-phosphate => CDP-1,2-dihexadecanoylglycerol + Diphosphate | cytosol | 2.7.7.41 | WP_011564393.1 or WP_083759959.1 | -
Phosphatidylglycerol synthase (n-C16:0) | CDP-1,2-dihexadecanoylglycerol + Glycerol 3-phosphate => CMP + H+ + Phosphatidylglycerophosphate (dihexadecanoyl, n-C16:0) | cytosol | 2.7.8.5 | WP_011564202.1 or WP_011564416.1 | -
Phosphatidylglycerol phosphate phosphatase (n-C16:0) | H2O + Phosphatidylglycerophosphate (dihexadecanoyl, n-C16:0) => Phosphatidylglycerol (dihexadecanoyl, n-C16:0) + Phosphate | cytosol | 3.1.3.27 | - | -
Phosphatidylserine syntase (n-C16:0) | CDP-1,2-dihexadecanoylglycerol + L-Serine => CMP + H+ + Phosphatidylserine (dihexadecanoyl, n-C16:0) | cytosol | 2.7.8.8 | WP_011563283.1 | -
Phosphatidylserine decarboxylase (n-C16:0) | H+ + Phosphatidylserine (dihexadecanoyl, n-C16:0) => CO2 + Phosphatidylethanolamine (dihexadecanoyl, n-C16:0) | cytosol | 4.1.1.65 | WP_011563282.1 | -
Acylphosphatase (C16:0) | H2O + Hexadecanoyl-phosphate (n-C16:0) => 2 H+ + Hexadecanoate (n-C16:0) + Phosphate | cytosol | - | WP_041328082.1 | -
Acyl-(acyl carrier protein):phosphate acyltransferase (C16:1) | H+ + Cis-hexadec-9-enoyl-[acyl-carrier protein] (n-C16:1) + Phosphate => Acyl carrier protein + Hexadecanoyl-phosphate (n-C16:1) | cytosol | - | WP_011564357.1 | -
Acyl-phosphate:glycerol-3-phosphate acyltransferase (C16:1) | Glycerol 3-phosphate + Hexadecanoyl-phosphate (n-C16:1) => 1-hexadec-9-enoyl-sn-glycerol 3-phosphate + H+ + Phosphate | cytosol | - | WP_011565072.1 | -
1-hexadec-7-enoyl-sn-glycerol 3-phosphate O-acyltransferase (n-C16:1) | 1-hexadec-9-enoyl-sn-glycerol 3-phosphate + Cis-hexadec-9-enoyl-[acyl-carrier protein] (n-C16:1) => Acyl carrier protein + 1,2-dihexadec-9-enoyl-sn-glycerol 3-phosphate | cytosol | 2.3.1.51 | WP_011564418.1 | -
CDP-diacylglycerol synthetase (n-C16:1) | CTP + H+ + 1,2-dihexadec-9-enoyl-sn-glycerol 3-phosphate => CDP-1,2-dihexadec-9-enoylglycerol + Diphosphate | cytosol | 2.7.7.41 | WP_011564393.1 or WP_083759959.1 | -
Phosphatidylglycerol synthase (n-C16:1) | CDP-1,2-dihexadec-9-enoylglycerol + Glycerol 3-phosphate => CMP + H+ + Phosphatidylglycerophosphate (dihexadec-9-enoyl, n-C16:1) | cytosol | 2.7.8.5 | WP_011564202.1 or WP_011564416.1 | -
Phosphatidylglycerol phosphate phosphatase (n-C16:1) | H2O + Phosphatidylglycerophosphate (dihexadec-9-enoyl, n-C16:1) => Phosphatidylglycerol (dihexadec-9-enoyl, n-C16:1) + Phosphate | cytosol | 3.1.3.27 | - | -
Phosphatidylserine syntase (n-C16:1) | CDP-1,2-dihexadec-9-enoylglycerol + L-Serine => CMP + H+ + Phosphatidylserine (dihexadec-9-enoyl, n-C16:1) | cytosol | 2.7.8.8 | WP_011563283.1 | -
Phosphatidylserine decarboxylase (n-C16:1) | H+ + Phosphatidylserine (dihexadec-9-enoyl, n-C16:1) => CO2 + Phosphatidylethanolamine (dihexadec-9enoyl, n-C16:1) | cytosol | 4.1.1.65 | WP_011563282.1 | -
Acylphosphatase (C16:1) | H2O + Hexadecanoyl-phosphate (n-C16:1) => 2 H+ + Hexadecenoate (n-C16:1) + Phosphate | cytosol | - | WP_041328082.1 | -
Acyl-(acyl carrier protein):phosphate acyltransferase (C18:0) | H+ + Octadecanoyl-ACP (n-C18:0ACP) + Phosphate => Acyl carrier protein + Octadecanoyl-phosphate (n-C18:0) | cytosol | - | WP_011564357.1 | -
Acyl-phosphate:glycerol-3-phosphate acyltransferase (C18:0) | Glycerol 3-phosphate + Octadecanoyl-phosphate (n-C18:0) => 1-octadecanoyl-sn-glycerol 3-phosphate + H+ + Phosphate | cytosol | - | WP_011565072.1 | -
1-octadecanoyl-sn-glycerol 3-phosphate O-acyltransferase (n-C18:0) | 1-octadecanoyl-sn-glycerol 3-phosphate + Octadecanoyl-ACP (n-C18:0ACP) => Acyl carrier protein + 1,2-dioctadecanoyl-sn-glycerol 3-phosphate | cytosol | 2.3.1.51 | WP_011564418.1 | -
CDP-diacylglycerol synthetase (n-C18:0) | CTP + H+ + 1,2-dioctadecanoyl-sn-glycerol 3-phosphate => CDP-1,2-dioctadecanoylglycerol + Diphosphate | cytosol | 2.7.7.41 | WP_011564393.1 or WP_083759959.1 | -
Phosphatidylglycerol synthase (n-C18:0) | CDP-1,2-dioctadecanoylglycerol + Glycerol 3-phosphate => CMP + H+ + Phosphatidylglycerophosphate (dioctadecanoyl, n-C18:0) | cytosol | 2.7.8.5 | WP_011564202.1 or WP_011564416.1 | -
Phosphatidylglycerol phosphate phosphatase (n-C18:0) | H2O + Phosphatidylglycerophosphate (dioctadecanoyl, n-C18:0) => Phosphatidylglycerol (dioctadecanoyl, n-C18:0) + Phosphate | cytosol | 3.1.3.27 | - | -
Phosphatidylserine syntase (n-C18:0) | CDP-1,2-dioctadecanoylglycerol + L-Serine => CMP + H+ + Phosphatidylserine (dioctadecanoyl, n-C18:0) | cytosol | 2.7.8.8 | WP_011563283.1 | -
Phosphatidylserine decarboxylase (n-C18:0) | H+ + Phosphatidylserine (dioctadecanoyl, n-C18:0) => CO2 + Phosphatidylethanolamine (dioctadecanoyl, n-C18:0) | cytosol | 4.1.1.65 | WP_011563282.1 | -
Acyl-(acyl carrier protein):phosphate acyltransferase (C18:1) | H+ + Cis-octadec-11-enoyl-[acyl-carrier protein] (n-C18:1) + Phosphate => Acyl carrier protein + Octadecanoyl-phosphate (n-C18:1) | cytosol | - | WP_011564357.1 | -
Acyl-phosphate:glycerol-3-phosphate acyltransferase (C18:1) | Glycerol 3-phosphate + Octadecanoyl-phosphate (n-C18:1) => 1-octadec-11-enoyl-sn-glycerol 3-phosphate + H+ + Phosphate | cytosol | - | WP_011565072.1 | -
1-octadec-7-enoyl-sn-glycerol 3-phosphate O-acyltransferase (n-C18:1) | 1-octadec-11-enoyl-sn-glycerol 3-phosphate + Cis-octadec-11-enoyl-[acyl-carrier protein] (n-C18:1) => Acyl carrier protein + 1,2-dioctadec-11-enoyl-sn-glycerol 3-phosphate | cytosol | 2.3.1.51 | WP_011564418.1 | -
CDP-diacylglycerol synthetase (n-C18:1) | CTP + H+ + 1,2-dioctadec-11-enoyl-sn-glycerol 3-phosphate => CDP-1,2-dioctadec-11-enoylglycerol + Diphosphate | cytosol | 2.7.7.41 | WP_011564393.1 or WP_083759959.1 | -
Phosphatidylglycerol synthase (n-C18:1) | CDP-1,2-dioctadec-11-enoylglycerol + Glycerol 3-phosphate => CMP + H+ + Phosphatidylglycerophosphate (dioctadec-11-enoyl, n-C18:1) | cytosol | 2.7.8.5 | WP_011564202.1 or WP_011564416.1 | -
Phosphatidylglycerol phosphate phosphatase (n-C18:1) | H2O + Phosphatidylglycerophosphate (dioctadec-11-enoyl, n-C18:1) => Phosphatidylglycerol (dioctadec-11-enoyl, n-C18:1) + Phosphate | cytosol | 3.1.3.27 | - | -
Phosphatidylserine syntase (n-C18:1) | CDP-1,2-dioctadec-11-enoylglycerol + L-Serine => CMP + H+ + Phosphatidylserine (dioctadec-11-enoyl, n-C18:1) | cytosol | 2.7.8.8 | WP_011563283.1 | -
Phosphatidylserine decarboxylase (n-C18:1) | H+ + Phosphatidylserine (dioctadec-11-enoyl, n-C18:1) => CO2 + Phosphatidylethanolamine (dioctadec-11-enoyl, n-C18:1) | cytosol | 4.1.1.65 | WP_011563282.1 | -
Acylphosphatase (C18:1) | H2O + Octadecanoyl-phosphate (n-C18:1) => 2 H+ + Octadecenoate (n-C18:1) + Phosphate | cytosol | - | WP_041328082.1 | -
Diacylglycerol kinase (n-C12:0) | 1,2-Diacyl-sn-glycerol (didodecanoyl, n-C12:0) + ATP => ADP + H+ + 1,2-didodecanoyl-sn-glycerol 3-phosphate | cytosol | - | WP_011564487.1 or WP_083759916.1 | -
Diacylglycerol kinase (n-C14:0) | 1,2-Diacyl-sn-glycerol (ditetradecanoyl, n-C14:0) + ATP => ADP + H+ + 1,2-ditetradecanoyl-sn-glycerol 3-phosphate | cytosol | - | WP_011564487.1 or WP_083759916.1 | -
Diacylglycerol kinase (n-C14:1) | 1,2-Diacyl-sn-glycerol (ditetradec-7-enoyl, n-C14:1) + ATP => ADP + H+ + 1,2-ditetradec-7-enoyl-sn-glycerol 3-phosphate | cytosol | - | WP_011564487.1 or WP_083759916.1 | -
Diacylglycerol kinase (n-C16:0) | 1,2-Diacyl-sn-glycerol (dihexadecanoyl, n-C16:0) + ATP => ADP + H+ + 1,2-dihexadecanoyl-sn-glycerol 3-phosphate | cytosol | 2.7.1.107 | WP_011564487.1 or WP_083759916.1 | -
Diacylglycerol kinase (n-C16:1) | 1,2-Diacyl-sn-glycerol (dihexadec-9-enoyl, n-C16:1) + ATP => ADP + H+ + 1,2-dihexadec-9-enoyl-sn-glycerol 3-phosphate | cytosol | - | WP_011564487.1 or WP_083759916.1 | -
Diacylglycerol kinase (n-C18:0) | 1,2-Diacyl-sn-glycerol (dioctadecanoyl, n-C18:0) + ATP => ADP + H+ + 1,2-dioctadecanoyl-sn-glycerol 3-phosphate | cytosol | - | WP_011564487.1 or WP_083759916.1 | -
Diacylglycerol kinase (n-C18:1) | 1,2-Diacyl-sn-glycerol (dioctadec-11-enoyl, n-C18:1) + ATP => ADP + H+ + 1,2-dioctadec-11-enoyl-sn-glycerol 3-phosphate | cytosol | - | WP_011564487.1 or WP_083759916.1 | -
Lysophospholipase L2 (2-acylglycerophosphotidate, n-C16:0) | 2-hexadecanoyl-sn-glycerol 3-phosphate + H2O => Glycerol 3-phosphate + 2 H+ + Hexadecanoate (n-C16:0) | cytosol | 3.1.1.5 | - | -
Glycerol-3-phosphate acyltransferase (C12:0) | Dodecanoyl-ACP (n-C12:0ACP) + Glycerol 3-phosphate => 1-dodecanoyl-sn-glycerol 3-phosphate + Acyl carrier protein | cytosol | 2.3.1.15 | WP_011564357.1 | -
Glycerol-3-phosphate acyltransferase (C14:0) | Glycerol 3-phosphate + Myristoyl-ACP (n-C14:0ACP) => 1-tetradecanoyl-sn-glycerol 3-phosphate + Acyl carrier protein | cytosol | 2.3.1.15 | WP_011564357.1 | -
Glycerol-3-phosphate acyltransferase (C16:0) | Glycerol 3-phosphate + Palmitoyl-ACP (n-C16:0ACP) => 1-hexadecanoyl-sn-glycerol 3-phosphate + Acyl carrier protein | cytosol | 2.3.1.15 | WP_011564357.1 | -
Glycerol-3-phosphate acyltransferase (C16:1) | Glycerol 3-phosphate + Cis-hexadec-9-enoyl-[acyl-carrier protein] (n-C16:1) => 1-hexadec-9-enoyl-sn-glycerol 3-phosphate + Acyl carrier protein | cytosol | 2.3.1.15 | WP_011564357.1 | -
Glycerol-3-phosphate acyltransferase (C18:0) | Glycerol 3-phosphate + Octadecanoyl-ACP (n-C18:0ACP) => 1-octadecanoyl-sn-glycerol 3-phosphate + Acyl carrier protein | cytosol | 2.3.1.15 | WP_011564357.1 | -
Glycerol-3-phosphate acyltransferase (C18:1) | Glycerol 3-phosphate + Cis-octadec-11-enoyl-[acyl-carrier protein] (n-C18:1) => 1-octadec-11-enoyl-sn-glycerol 3-phosphate + Acyl carrier protein | cytosol | 2.3.1.15 | WP_011564357.1 | -
Lysophospholipase L2 (2-acylglycerophosphoethanolamine, n-C12:0) | 2-Acyl-sn-glycero-3-phosphoethanolamine (n-C12:0) + H2O => Dodecanoate (n-C12:0) + Sn-Glycero-3-phosphoethanolamine + H+ | cytosol | - | - | -
Glycerophosphodiester phosphodiesterase (Glycerophosphoethanolamine) | Sn-Glycero-3-phosphoethanolamine + H2O => Ethanolamine + Glycerol 3-phosphate + H+ | cytosol | 3.1.4.46 | WP_011563301.1 or WP_011565027.1 or WP_083760019.1 | -
Lysophospholipase L2 (2-acylglycerophosphoethanolamine, n-C14:0) | 2-Acyl-sn-glycero-3-phosphoethanolamine (n-C14:0) + H2O => Sn-Glycero-3-phosphoethanolamine + H+ + Tetradecanoate (n-C14:0) | cytosol | - | - | -
Lysophospholipase L2 (2-acylglycerophosphoethanolamine, n-C14:1) | 2-Acyl-sn-glycero-3-phosphoethanolamine (n-C14:1) + H2O => Sn-Glycero-3-phosphoethanolamine + H+ + Tetradecenoate (n-C14:1) | cytosol | - | - | -
Lysophospholipase L2 (2-acylglycerophosphoethanolamine, n-C16:0) | 2-Acyl-sn-glycero-3-phosphoethanolamine (n-C16:0) + H2O => Sn-Glycero-3-phosphoethanolamine + H+ + Hexadecanoate (n-C16:0) | cytosol | 3.1.1.5 | - | -
Lysophospholipase L2 (2-acylglycerophosphoethanolamine, n-C16:1) | 2-Acyl-sn-glycero-3-phosphoethanolamine (n-C16:1) + H2O => Sn-Glycero-3-phosphoethanolamine + H+ + Hexadecenoate (n-C16:1) | cytosol | - | - | -
Phosphatidylglycerol phosphate phosphatase (periplasm, n-C14:0) | H2O + Phosphatidylglycerophosphate (didodecanoyl, n-C12:0) => Phosphatidylglycerol (didodecanoyl, n-C12:0) + Phosphate | periplasm | 3.1.3.27 | - | -
Cardiolipin synthase (periplasmic, n-C12:0) | 2 Phosphatidylglycerol (didodecanoyl, n-C12:0) <=> Cardiolipin (tetradodecanoyl, n-C12:0) + Glycerol | periplasm | - | WP_011563667.1 or WP_011563872.1 | -
Cardiolipin hydrolase (periplasm, n-C12:0) | Cardiolipin (tetradodecanoyl, n-C12:0) + H2O => H+ + 1,2-didodecanoyl-sn-glycerol 3-phosphate + Phosphatidylglycerol (didodecanoyl, n-C12:0) | periplasm | - | - | -
Phosphatidate phosphatase (periplasmic, n-C12:0) | H2O + 1,2-didodecanoyl-sn-glycerol 3-phosphate => 1,2-Diacyl-sn-glycerol (didodecanoyl, n-C12:0) + Phosphate | periplasm | - | - | -
Phospholipase A2 (phosphatidate, n-C12:0) (periplasm) | H2O + 1,2-didodecanoyl-sn-glycerol 3-phosphate => 1-dodecanoyl-sn-glycerol 3-phosphate + Dodecanoate (n-C12:0) + H+ | periplasm | 3.1.1.4 | - | -
Lysophospholipase L1 (2-acylglycerophosphotidate, n-C12:0) (periplasm) | 1-dodecanoyl-sn-glycerol 3-phosphate + H2O => Dodecanoate (n-C12:0) + Glycerol 3-phosphate + H+ | periplasm | 3.1.1.5 | - | -
Phospholipase A1 (phosphatidylglycerol, n-C12:0) (periplasm) | H2O + Phosphatidylglycerol (didodecanoyl, n-C12:0) => 2-Acyl-sn-glycero-3-phosphoglycerol (n-C12:0) + Dodecanoate (n-C12:0) + H+ | periplasm | - | - | -
Cardiolipin synthase (periplasmic, n-C14:0) | 2 Phosphatidylglycerol (ditetradecanoyl, n-C14:0) <=> Cardiolipin (tetratetradecanoyl, n-C14:0) + Glycerol | periplasm | - | WP_011563667.1 or WP_011563872.1 | -
Cardiolipin hydrolase (periplasm, n-C14:0) | Cardiolipin (tetratetradecanoyl, n-C14:0) + H2O => H+ + 1,2-ditetradecanoyl-sn-glycerol 3-phosphate + Phosphatidylglycerol (ditetradecanoyl, n-C14:0) | periplasm | - | - | -
Phosphatidate phosphatase (periplasmic, n-C14:0) | H2O + 1,2-ditetradecanoyl-sn-glycerol 3-phosphate => 1,2-Diacyl-sn-glycerol (ditetradecanoyl, n-C14:0) + Phosphate | periplasm | - | - | -
Phospholipase A2 (phosphatidate, n-C14:0) (periplasm) | H2O + 1,2-ditetradecanoyl-sn-glycerol 3-phosphate => 1-tetradecanoyl-sn-glycerol 3-phosphate + H+ + Tetradecanoate (n-C14:0) | periplasm | 3.1.1.4 | - | -
Lysophospholipase L1 (2-acylglycerophosphotidate, n-C14:0) (periplasm) | 1-tetradecanoyl-sn-glycerol 3-phosphate + H2O => Glycerol 3-phosphate + H+ + Tetradecanoate (n-C14:0) | periplasm | 3.1.1.5 | - | -
Cardiolipin synthase (periplasmic, n-C14:1) | 2 Phosphatidylglycerol (ditetradec-7-enoyl, n-C14:1) <=> Cardiolipin (tetratetradec-7-enoyl, n-C14:1) + Glycerol | periplasm | - | WP_011563667.1 or WP_011563872.1 | -
Cardiolipin hydrolase (periplasm, n-C14:1) | Cardiolipin (tetratetradec-7-enoyl, n-C14:1) + H2O => H+ + 1,2-ditetradec-7-enoyl-sn-glycerol 3-phosphate + Phosphatidylglycerol (ditetradec-7-enoyl, n-C14:1) | periplasm | - | - | -
Phosphatidate phosphatase (periplasmic, n-C14:1) | H2O + 1,2-ditetradec-7-enoyl-sn-glycerol 3-phosphate => 1,2-Diacyl-sn-glycerol (ditetradec-7-enoyl, n-C14:1) + Phosphate | periplasm | - | - | -
Cardiolipin synthase (periplasmic, n-C16:0) | 2 Phosphatidylglycerol (dihexadecanoyl, n-C16:0) <=> Cardiolipin (tetrahexadecanoyl, n-C16:0) + Glycerol | periplasm | - | WP_011563667.1 or WP_011563872.1 | -
Cardiolipin hydrolase (periplasm, n-C16:0) | Cardiolipin (tetrahexadecanoyl, n-C16:0) + H2O => H+ + 1,2-dihexadecanoyl-sn-glycerol 3-phosphate + Phosphatidylglycerol (dihexadecanoyl, n-C16:0) | periplasm | - | - | -
Phosphatidate phosphatase (periplasmic, n-C16:0) | H2O + 1,2-dihexadecanoyl-sn-glycerol 3-phosphate => 1,2-Diacyl-sn-glycerol (dihexadecanoyl, n-C16:0) + Phosphate | periplasm | 3.1.3.4 | - | -
Phospholipase A1 (phosphatidate, n-C16:0) (periplasm) | H2O + 1,2-dihexadecanoyl-sn-glycerol 3-phosphate => 2-hexadecanoyl-sn-glycerol 3-phosphate + Hexadecanoate (n-C16:0) | periplasm | 3.1.1.32 | - | -
Cardiolipin synthase (periplasmic, n-C16:1) | 2 Phosphatidylglycerol (dihexadec-9-enoyl, n-C16:1) <=> Cardiolipin (tetrahexadec-9-enoyl, n-C16:1) + Glycerol | periplasm | - | WP_011563667.1 or WP_011563872.1 | -
Cardiolipin hydrolase (periplasm, n-C16:1) | Cardiolipin (tetrahexadec-9-enoyl, n-C16:1) + H2O => H+ + 1,2-dihexadec-9-enoyl-sn-glycerol 3-phosphate + Phosphatidylglycerol (dihexadec-9-enoyl, n-C16:1) | periplasm | - | - | -
Phosphatidate phosphatase (periplasmic, n-C16:1) | H2O + 1,2-dihexadec-9-enoyl-sn-glycerol 3-phosphate => 1,2-Diacyl-sn-glycerol (dihexadec-9-enoyl, n-C16:1) + Phosphate | periplasm | - | - | -
Phospholipase A2 (phosphatidate, n-C16:1) (periplasm) | H2O + 1,2-dihexadec-9-enoyl-sn-glycerol 3-phosphate => 1-hexadec-9-enoyl-sn-glycerol 3-phosphate + H+ + Hexadecenoate (n-C16:1) | periplasm | - | - | -
Lysophospholipase L1 (2-acylglycerophosphotidate, n-C16:1) (periplasm) | 1-hexadec-9-enoyl-sn-glycerol 3-phosphate + H2O => Glycerol 3-phosphate + H+ + Hexadecenoate (n-C16:1) | periplasm | - | - | -
Cardiolipin synthase (periplasmic, n-C18:0) | 2 Phosphatidylglycerol (dioctadecanoyl, n-C18:0) <=> Cardiolipin (tetraoctadecanoyl, n-C18:0) + Glycerol | periplasm | - | WP_011563667.1 or WP_011563872.1 | -
Cardiolipin hydrolase (periplasm, n-C18:0) | Cardiolipin (tetraoctadecanoyl, n-C18:0) + H2O => H+ + 1,2-dioctadecanoyl-sn-glycerol 3-phosphate + Phosphatidylglycerol (dioctadecanoyl, n-C18:0) | periplasm | - | - | -
Phosphatidate phosphatase (periplasmic, n-C18:0) | H2O + 1,2-dioctadecanoyl-sn-glycerol 3-phosphate => 1,2-Diacyl-sn-glycerol (dioctadecanoyl, n-C18:0) + Phosphate | periplasm | - | - | -
Phospholipase A2 (phosphatidate, n-C18:0) (periplasm) | H2O + 1,2-dioctadecanoyl-sn-glycerol 3-phosphate => 1-octadecanoyl-sn-glycerol 3-phosphate + H+ + Octadecanoate (n-C18:0) | periplasm | 3.1.1.4 | - | -
Lysophospholipase L1 (2-acylglycerophosphotidate, n-C18:0) (periplasm) | 1-octadecanoyl-sn-glycerol 3-phosphate + H2O => Glycerol 3-phosphate + H+ + Octadecanoate (n-C18:0) | periplasm | 3.1.1.5 | - | -
Cardiolipin synthase (periplasmic, n-C18:1) | 2 Phosphatidylglycerol (dioctadec-11-enoyl, n-C18:1) <=> Cardiolipin (tetraoctadec-11-enoyl, n-C18:1) + Glycerol | periplasm | - | WP_011563667.1 or WP_011563872.1 | -
Cardiolipin hydrolase (periplasm, n-C18:1) | Cardiolipin (tetraoctadec-11-enoyl, n-C18:1) + H2O => H+ + 1,2-dioctadec-11-enoyl-sn-glycerol 3-phosphate + Phosphatidylglycerol (dioctadec-11-enoyl, n-C18:1) | periplasm | - | - | -
Phosphatidate phosphatase (periplasmic, n-C18:1) | H2O + 1,2-dioctadec-11-enoyl-sn-glycerol 3-phosphate => 1,2-Diacyl-sn-glycerol (dioctadec-11-enoyl, n-C18:1) + Phosphate | periplasm | - | - | -
Phospholipase A2 (phosphatidate, n-C18:1) (periplasm) | H2O + 1,2-dioctadec-11-enoyl-sn-glycerol 3-phosphate => 1-octadec-11-enoyl-sn-glycerol 3-phosphate + H+ + Octadecenoate (n-C18:1) | periplasm | - | - | -
Lysophospholipase L1 (2-acylglycerophosphotidate, n-C18:1) (periplasm) | 1-octadec-11-enoyl-sn-glycerol 3-phosphate + H2O => Glycerol 3-phosphate + H+ + Octadecenoate (n-C18:1) | periplasm | - | - | -
Phosphatidylglycerol phosphate phosphatase (periplasm, n-C14:0) | H2O + Phosphatidylglycerophosphate (ditetradecanoyl, n-C14:0) => Phosphatidylglycerol (ditetradecanoyl, n-C14:0) + Phosphate | periplasm | - | - | -
Phosphatidylglycerol phosphate phosphatase (periplasm, n-C14:1) | H2O + Phosphatidylglycerophosphate (ditetradec-7-enoyl, n-C14:1) => Phosphatidylglycerol (ditetradec-7-enoyl, n-C14:1) + Phosphate | periplasm | - | - | -
Phosphatidylglycerol phosphate phosphatase (periplasm, n-C16:0) | H2O + Phosphatidylglycerophosphate (dihexadecanoyl, n-C16:0) => Phosphatidylglycerol (dihexadecanoyl, n-C16:0) + Phosphate | periplasm | 3.1.3.27 | - | -
Phosphatidylglycerol phosphate phosphatase (periplasm, n-C16:1) | H2O + Phosphatidylglycerophosphate (dihexadec-9-enoyl, n-C16:1) => Phosphatidylglycerol (dihexadec-9-enoyl, n-C16:1) + Phosphate | periplasm | 3.1.3.27 | - | -
Phosphatidylglycerol phosphate phosphatase (periplasm, n-C18:0) | H2O + Phosphatidylglycerophosphate (dioctadecanoyl, n-C18:0) => Phosphatidylglycerol (dioctadecanoyl, n-C18:0) + Phosphate | periplasm | 3.1.3.27 | - | -
Phosphatidylglycerol phosphate phosphatase (periplasm, n-C18:1) | H2O + Phosphatidylglycerophosphate (dioctadec-11-enoyl, n-C18:1) => Phosphatidylglycerol (dioctadec-11-enoyl, n-C18:1) + Phosphate | periplasm | 3.1.3.27 | - | -
Phospholipase A1 (phosphatidylethanolamine, n-C12:0) (periplasm) | H2O + Phosphatidylethanolamine (didodecanoyl, n-C12:0) => 2-Acyl-sn-glycero-3-phosphoethanolamine (n-C12:0) + Dodecanoate (n-C12:0) + H+ | periplasm | - | - | -
Phospholipase A1 (phosphatidylethanolamine, n-C14:0) (periplasm) | H2O + Phosphatidylethanolamine (ditetradecanoyl, n-C14:0) => 2-Acyl-sn-glycero-3-phosphoethanolamine (n-C14:0) + H+ + Tetradecanoate (n-C14:0) | periplasm | - | - | -
Phospholipase A1 (phosphatidylethanolamine, n-C14:1) (periplasm) | H2O + Phosphatidylethanolamine (ditetradec-7-enoyl, n-C14:1) => 2-Acyl-sn-glycero-3-phosphoethanolamine (n-C14:1) + H+ + Tetradecenoate (n-C14:1) | periplasm | - | - | -
Phospholipase A1 (phosphatidylethanolamine, n-C16:0) (periplasm) | H2O + Phosphatidylethanolamine (dihexadecanoyl, n-C16:0) => 2-Acyl-sn-glycero-3-phosphoethanolamine (n-C16:0) + H+ + Hexadecanoate (n-C16:0) | periplasm | 3.1.1.32 | - | -
Phospholipase A1 (phosphatidylethanolamine, n-C16:1) (periplasm) | H2O + Phosphatidylethanolamine (dihexadec-9enoyl, n-C16:1) => 2-Acyl-sn-glycero-3-phosphoethanolamine (n-C16:1) + H+ + Hexadecenoate (n-C16:1) | periplasm | - | - | -
Phospholipase A2 (phosphatidylethanolamine, n-C18:0) (periplasm) | H2O + Phosphatidylethanolamine (dioctadecanoyl, n-C18:0) => 1-Acyl-sn-glycero-3-phosphoethanolamine (n-C18:0) + H+ + Octadecanoate (n-C18:0) | periplasm | - | - | -
Lysophospholipase L1 (2-acylglycerophosphoethanolamine, n-C18:0) (periplasm) | 1-Acyl-sn-glycero-3-phosphoethanolamine (n-C18:0) + H2O => Sn-Glycero-3-phosphoethanolamine + H+ + Octadecanoate (n-C18:0) | periplasm | - | - | -
Phospholipase A2 (phosphatidylethanolamine, n-C18:1) (periplasm) | H2O + Phosphatidylethanolamine (dioctadec-11-enoyl, n-C18:1) => 1-Acyl-sn-glycero-3-phosphoethanolamine (n-C18:1) + H+ + Octadecenoate (n-C18:1) | periplasm | - | - | -
Lysophospholipase L1 (2-acylglycerophosphoethanolamine, n-C18:1) (periplasm) | 1-Acyl-sn-glycero-3-phosphoethanolamine (n-C18:1) + H2O => Sn-Glycero-3-phosphoethanolamine + H+ + Octadecenoate (n-C18:1) | periplasm | - | - | -

Genes: WP_011564357.1, WP_011564418.1, WP_011565072.1, WP_041328082.1, WP_011563667.1, WP_011563872.1, WP_011564487.1, WP_083759916.1, WP_011564393.1, WP_083759959.1, WP_011563301.1, WP_011565027.1, WP_083760019.1, WP_011564202.1, WP_011564416.1, WP_011563282.1, WP_011563283.1